Pathway: Nitrogen metabolism - Methylobacterium sp. CLZ
KEGG pathway mecl00910
Organism: Methylobacterium sp. CLZ (Prokaryotes > Bacteria > Alphaproteobacteria > Methylobacterium)
Genes are placed on KEGG's reference pathway by orthology. The organism may not use every step.
Only part of this genome's gene assignments is listed here.
Class: Metabolism > Energy metabolism

[Assimilatory nitrate reduction, nitrate => ammonia (module M00531, complete in this genome)]
(1) Nitrate <=> Nitrite. Nitrite + Acceptor + H2O <=> Nitrate + Reduced acceptor (R00798, EC 1.7.99.-). Catalysed by nitrate reductase / nitrite oxidoreductase, alpha subunit: CLZ_16790; nitrate reductase / nitrite oxidoreductase, beta subunit: narH (CLZ_16795); nitrate reductase gamma subunit: narI (CLZ_16805).
(2) Nitrite => Ammonia. Ammonia + 3 NAD+ + 2 H2O <=> Nitrite + 3 NADH + 3 H+ (R00787, EC 1.7.1.4). Catalysed by nitrite reductase [NAD(P)H] large subunit: CLZ_22515. Alternatively: Ammonia + 3 NADP+ + 2 H2O <=> Nitrite + 3 NADPH + 3 H+ (R00789, EC 1.7.1.4). Catalysed by nitrite reductase [NAD(P)H] large subunit: CLZ_22515.

[Further reactions]
- Nitrate => Nitrite. Nitrate + Hydroquinone <=> Nitrite + Quinone + H2O (R09497, EC 1.7.5.1). Catalysed by nitrate reductase / nitrite oxidoreductase, alpha subunit: CLZ_16790; nitrate reductase / nitrite oxidoreductase, beta subunit: narH; nitrate reductase gamma subunit: narI.
- Ammonia => L-Glutamine. ATP + L-Glutamate + Ammonia <=> ADP + Orthophosphate + L-Glutamine (R00253, EC 6.3.1.2). Catalysed by glutamine synthetase: CLZ_10790, glnA (CLZ_10795).
- L-Glutamate <=> Ammonia. L-Glutamate + NADP+ + H2O <=> 2-Oxoglutarate + Ammonia + NADPH + H+ (R00248, EC 1.4.1.13). Catalysed by glutamate synthase (NADPH) large chain: gltB (CLZ_15075); glutamate synthase (NADPH) small chain: gltD (CLZ_15080).
- L-Glutamine => L-Glutamate. 2 L-Glutamate + NADP+ <=> L-Glutamine + 2-Oxoglutarate + NADPH + H+ (R00114, EC 1.4.1.13). Catalysed by glutamate synthase (NADPH) large chain: gltB; glutamate synthase (NADPH) small chain: gltD.
- CO2 => HCO3-. HCO3- + H+ <=> CO2 + H2O (R10092, EC 4.2.1.1). Catalysed by carbonic anhydrase: CLZ_07005.
- HCO3- + Cyanate => Carbamate. Cyanate + H+ + HCO3- <=> CO2 + Carbamate (R03546, EC 4.2.1.104). Catalysed by cyanate lyase: cynS (CLZ_12645).
- 2-Nitropropane => Nitrite. Ethylnitronate + Oxygen + Reduced FMN <=> Acetaldehyde + Nitrite + FMN + H2O (R00025, EC 1.13.12.16). Catalysed by nitronate monooxygenase: CLZ_23775.
- Formamide => Ammonia + Formate. Formamide + H2O <=> Formate + Ammonia (R00524, EC 3.5.1.49). Catalysed by formamidase: CLZ_15585.

[Other genes on the map]
- CLZ_22530: nitrate/nitrite transport system substrate-binding protein [K15576]
- ntrB (CLZ_22525): nitrate/nitrite transport system permease protein [K15577]
- CLZ_22520: nitrate/nitrite transport system ATP-binding protein [K15578; EC 7.3.2.4]

[Modules complete in this genome]
- Assimilatory nitrate reduction, nitrate => ammonia (M00531)
